Lipopolysaccharide biosynthesis in Francisella halioticida
Subsystem of KBase model GCF_002211785.1, a genome-scale metabolic model of Francisella halioticida. It holds 18 reactions and 14 genes.
The model file names no subsystems; reactions are grouped by the subsystem or pathway that their identifiers have in BiGG, VMH, KEGG or MetaCyc, so a group may be only a fragment of its pathway.

1. phosphoenolpyruvate:D-arabinose-5-phosphate C-(1-carboxyvinyl)transferase (phosphate-hydrolysing, 2-carboxy-2-oxoethyl-forming) (rxn02331_c0), EC 2.5.1.55, 4.1.2.16
   H2O + Phosphoenolpyruvate + D-Arabinose5-phosphate -> Phosphate + 3-Deoxy-D-manno-octulosonate8-phosphate  (cytosol)
   Genes: CDV26_RS06590

2. 3-Deoxy-D-manno-octulosonate-8-phosphate 8-phosphohydrolase (rxn02404_c0), EC 3.1.3.45
   H2O + 3-Deoxy-D-manno-octulosonate8-phosphate -> Phosphate + KDO  (cytosol)
   Genes: CDV26_RS06135

3. CTP:3-deoxy-D-manno-octulosonate cytidylyltransferase (rxn02405_c0), EC 2.7.7.38
   CTP + KDO -> PPi + H+ + CMP-KDO  (cytosol)
   Genes: CDV26_RS04550

4. CMP-3-deoxy-D-manno-oct-2-ulosonate:lipid IVA 3-deoxy-D-manno-oct-2-ulosonate transferase (rxn03182_c0), EC 2.4.99.12
   CMP-KDO + Lipid IV(A) -> CMP + H+ + KDO-lipid IV(A)  (cytosol)

5. CMP-3-deoxy-D-manno-oct-2-ulosonate:(KDO)-lipid IVA 3-deoxy-D-manno-oct-2-ulosonate transferase (rxn03439_c0), EC 2.4.99.13
   CMP-KDO + KDO-lipid IV(A) -> CMP + H+ + kdo2-lipid iva  (cytosol)

6. Endotoxin Synthesis (lauroyl transferase) (rxn06865_c0), EC 2.3.1.-, 2.3.1.241
   kdo2-lipid iva + Dodecanoyl-ACP -> Lauroyl-KDO2-lipid IV(A) + ACP  (cytosol)
   Genes: CDV26_RS00660 and CDV26_RS00655 and CDV26_RS00745 and CDV26_RS00740

7. Endotoxin Synthesis (myristoyl transferase) (rxn06848_c0), EC 2.3.1.-
   Lauroyl-KDO2-lipid IV(A) + Myristoyl-ACP -> kdo2-lipid a + ACP  (cytosol)

8. (R)-3-Hydroxytetradecanoly-[acyl-carrier-protein]:UDP-N-acetyl-glucosamine 3-O-(3-hydroxytetradecanoyl)transferase (rxn06729_c0), EC 2.3.1.129
   UDP-N-acetylglucosamine + H+ + HMA -> UDP-3-O-(beta-hydroxymyristoyl)-N-acetylglucosamine + ACP  (cytosol)
   Genes: CDV26_RS09405

9. UDP-3-O-[(3R)-3-hydroxymyristoyl]-N-acetylglucosamine amidohydrolase (rxn03146_c0), EC 3.5.1.108
   H2O + UDP-3-O-(beta-hydroxymyristoyl)-N-acetylglucosamine <-> Acetate + UDP-3-O-(beta-hydroxymyristoyl)-D-glucosamine  (cytosol)
   Genes: CDV26_RS01565

10. (3R)-3-hydroxymyristoyl-[acyl-carrier protein]:UDP-3-O-[(3R)-3-hydroxymyristoyl]-alpha-D-glucosamine N-acetyltransferase (rxn06723_c0), EC 2.3.1.191
   UDP-3-O-(beta-hydroxymyristoyl)-D-glucosamine + HMA -> UDP-2,3-bis(3-hydroxytetradecanoyl)glucosamine + ACP  (cytosol)
   Genes: CDV26_RS09415 and CDV26_RS10190

11. UDP-2,3-bis(3-hydroxytetradecanoyl)glucosamine:2,3-bis-(3-hydroxytetradecanoyl)-alpha-D-glucosaminyl-1-phosphate 2,3-bis(3-hydroxytetradecanoyl)-glucosaminyltransferase (rxn03159_c0), EC 2.4.1.182
   UDP-2,3-bis(3-hydroxytetradecanoyl)glucosamine + Lipid X <-> UDP + Lipid A disaccharide  (cytosol)
   Genes: CDV26_RS09400

12. ATP:2,3,2',3'-tetrakis(3-hydroxytetradecanoyl)-D-glucosaminyl-beta-D-1,6-glucosaminyl-alpha-phosphate 4-O'-phosphotransferase (rxn03181_c0), EC 2.7.1.130
   ATP + Lipid A disaccharide <-> ADP + H+ + Lipid IV(A)  (cytosol)
   Genes: CDV26_RS10520

13. UDP-2,3-bis[(3R)-3-hydroxymyristoyl]-alpha-D-glucosamine 2,3-bis[(3R)-3-hydroxymyristoyl]-beta-D-glucosaminyl 1-phosphate phosphohydrolase (rxn03130_c0), EC 3.6.1.54
   H2O + UDP-2,3-bis(3-hydroxytetradecanoyl)glucosamine -> 2 H+ + UMP + Lipid X  (cytosol)
   Genes: CDV26_RS08430

14. D-glycero-beta-D-manno-heptose-7-phosphate aldose-ketose-isomerase (rxn03917_c0), EC 5.3.1.28
   Sedoheptulose7-phosphate -> D-Glycero-D-manno-heptose7-phosphate  (cytosol)

15. ATP:D-glycero-beta-D-manno-heptose 7-phosphate 1-phosphotransferase (rxn03918_c0), EC 2.7.1.167
   ATP + D-Glycero-D-manno-heptose7-phosphate -> ADP + H+ + D-Glycero-D-manno-heptose1-7-bisphosphate  (cytosol)

16. D-glycero-beta-D-manno-heptose 1,7-bisphosphate 7-phosphohydrolase (rxn03919_c0), EC 3.1.3.82
   H2O + D-Glycero-D-manno-heptose1-7-bisphosphate -> Phosphate + D-Glycero-D-manno-heptose1-phosphate  (cytosol)

17. ATP:D-glycero-beta-D-manno-heptose 1-phosphate adenylyltransferase (rxn03916_c0), EC 2.7.7.70
   ATP + D-Glycero-D-manno-heptose1-phosphate -> PPi + ADP-D-glycero-D-manno-heptose  (cytosol)

18. ADP-D-glycero-D-manno-heptose 6-epimerase (rxn03511_c0), EC 5.1.3.20
   ADP-D-glycero-D-manno-heptose -> ADP-L-glycero-D-manno-heptose  (cytosol)

Genes: CDV26_RS10520, CDV26_RS06590, CDV26_RS06135, CDV26_RS09400, CDV26_RS09415, CDV26_RS10190, CDV26_RS01565, CDV26_RS04550, CDV26_RS00660, CDV26_RS00655, CDV26_RS00745, CDV26_RS00740, CDV26_RS09405, CDV26_RS08430